One carbon pool by folate in Pseudomonas aeruginosa
Subsystem of Pseudomonas_aeruginosa_SPT18_SEED_model (liaochen1988/Source_code_for_Pseudomonas_Metabolomics_Paper), a genome-scale metabolic model of Pseudomonas aeruginosa. It holds 10 reactions and 7 genes.
The model file names no subsystems; reactions are grouped by the subsystem or pathway that their identifiers have in BiGG, VMH, KEGG or MetaCyc, so a group may be only a fragment of its pathway.

1. 5-methyltetrahydrofolate:NADP+ oxidoreductase (rxn00910_c0), EC 1.5.1.20
   NADP + 5-Methyltetrahydrofolate ⇌ NADPH + H+ + 5-10-Methylenetetrahydrofolate  (cytosol_0)
   Genes: fig|287.6646.peg.494

2. 5,10-methylenetetrahydrofolate:NADP+ oxidoreductase (rxn00907_c0), EC 1.5.1.5
   NADP + 5-10-Methylenetetrahydrofolate ⇌ NADPH + 5-10-Methenyltetrahydrofolate  (cytosol_0)
   Genes: fig|287.6646.peg.3929 and fig|287.6646.peg.3929

3. 5,10-Methenyltetrahydrofolate 5-hydrolase(decyclizing) (rxn01211_c0), EC 3.5.4.9
   H2O + 5-10-Methenyltetrahydrofolate ⇌ H+ + 10-Formyltetrahydrofolate  (cytosol_0)
   Genes: fig|287.6646.peg.3929 and fig|287.6646.peg.3929

4. rxn03005 (rxn03005_c0), EC 2.1.2.2
   2 H+ + Tetrahydrofolate + N-Formyl-GAR ⇌ H2O + 5-10-Methenyltetrahydrofolate + GAR  (cytosol_0)
   Genes: fig|287.6646.peg.4822

5. S Aminomethyldihydrolipoylprotein 6S tetrahydrofolate aminomethyltransferase ammonia forming (rxn01652_c0), EC 2.1.2.10
   H2O + 5-10-Methenyltetrahydrofolate ⇌ H+ + 5-Formyltetrahydrofolate  (cytosol_0)
   Genes: fig|287.6646.peg.4822

6. 5-Formyltetrahydrofolate:L-glutamate N-formiminotransferase (rxn02283_c0), EC 2.1.2.5
   L-Glutamate + 5-Formyltetrahydrofolate ⇌ H+ + Tetrahydrofolate + N-Formyl-L-glutamate  (cytosol_0)
   Genes: fig|287.6646.peg.18

7. 5,6,7,8-Tetrahydrofolate:NADP+ oxidoreductase (rxn00686_c0), EC 1.5.1.3
   NADP + Tetrahydrofolate ⇌ NADPH + H+ + Dihydrofolate  (cytosol_0)
   Genes: fig|287.6646.peg.1652 or fig|287.6646.peg.411

8. Dihydrofolate:NADP+ oxidoreductase (rxn01602_c0), EC 1.5.1.3
   NADP + Dihydrofolate ⇌ NADPH + H+ + Folate  (cytosol_0)
   Genes: fig|287.6646.peg.1652 or fig|287.6646.peg.411

9. 5-Formyltetrahydrofolate cyclo-ligase (ADP-forming) (rxn01653_c0), EC 6.3.3.2
   ATP + 5-Formyltetrahydrofolate → ADP + Phosphate + 5-10-Methenyltetrahydrofolate  (cytosol_0)
   Genes: fig|287.6646.peg.6229

10. 5-methyltetrahydrofolate:NAD+ oxidoreductase (rxn04954_c0), EC 1.5.1.20
   NAD + 5-Methyltetrahydrofolate ⇌ NADH + H+ + 5-10-Methylenetetrahydrofolate  (cytosol_0)
   Genes: fig|287.6646.peg.494

Genes: fig|287.6646.peg.494, fig|287.6646.peg.3929, fig|287.6646.peg.18, fig|287.6646.peg.6229, fig|287.6646.peg.4822, fig|287.6646.peg.1652, fig|287.6646.peg.411